scoGEM_before_transporter_addition (Sco-GEM): Glycine, serine and threonine metabolism
Organism: Streptomyces coelicolor A3(2)
17 reactions and 10 genes.
The model file names no subsystems; reactions are grouped by the subsystem or pathway that their identifiers have in BiGG, VMH, KEGG or MetaCyc, so a group may be only a fragment of its pathway.

reaction | equation | compartment | EC | gene rule | PMID
25DBUT: L-2,4-diaminobutyrate decarboxylase | L-2,4-Diaminobutanoate + H+ -> CO2 + propane-1,3-diamine | cytoplasm | 4.1.1.86 | SCO2017 | -
ALAS: 5-aminolevulinate synthase | Glycine + H+ + Succinyl-CoA <-> 5-Amino-4-oxopentanoate + CO2 + CoA | cytoplasm | 2.3.1.37 | - | -
BETALDHx: betaine-aldehyde dehydrogenase | Betaine aldehyde + H2O + NAD+ -> Glycine betaine + 2 H+ + NADH | cytoplasm | 1.2.1.8 | SCO4828 or SCO5657 or SCO5666 | -
BTAOR: betaine aldehyde:oxygen oxidoreductase | Betaine aldehyde + H2O + O2 -> Glycine betaine + Hydrogen peroxide + H+ | cytoplasm | 1.1.3.17 | - | -
DABAACT: L-2,4-diaminobutyrate acetyltransferase | L-2,4-Diaminobutanoate + Acetyl-CoA <-> CoA + N4-acetyl-L-2.4-diaminobutanoate | cytoplasm | 2.3.1.178 | SCO1864 | -
DABAAT: DABA aminotransferase | L-2,4-Diaminobutanoate + 2-Oxoglutarate + H+ <-> L-Aspartate 4-semialdehyde + L-Glutamate | cytoplasm | 2.6.1.76 | SCO1865 or SCO5799 | -
ECTS: L-ectoine synthase | L-ectoine + H2O + H+ -> N4-acetyl-L-2.4-diaminobutanoate | cytoplasm | 4.2.1.108 | SCO1866 | -
GLYDHD: Glycine dehydrogenase (decarboxylating) | Glycine + Lipoylprotein -> S-Aminomethyldihydrolipoylprotein + CO2 | cytoplasm | 1.4.4.2 | SCO1378 | -
PSSA150: Phosphatidylserine syntase (n-C15:0) | CDP-1,2-dipentadecanoylglycerol + L-Serine -> CMP + H+ + phosphatidylserine (dipentadecanoyl, n-C15:0) | cytoplasm | 2.7.8.8 | SCO6467 | -
PSSA170: Phosphatidylserine syntase (n-C17:0) | CDP-1,2-diheptadecanoylglycerol + L-Serine -> CMP + H+ + phosphatidylserine (diheptadecanoyl, n-C17:0) | cytoplasm | 2.7.8.8 | SCO6467 | -
PSSAai150: Phosphatidylserine syntase (ante-iso-C15:0) | CDP-1,2-diante-isopentadecanoylglycerol + L-Serine -> CMP + H+ + phosphatidylserine (diante-isopentadecanoyl, ante-iso-C15:0) | cytoplasm | 2.7.8.8 | SCO6467 | -
PSSAai170: Phosphatidylserine syntase (ante-iso-C17:0) | CDP-1,2-diante-isoheptadecanoylglycerol + L-Serine -> CMP + H+ + phosphatidylserine (diante-isoheptadecanoyl, ante-iso-C17:0) | cytoplasm | 2.7.8.8 | SCO6467 | -
PSSAi140: Phosphatidylserine syntase (iso-C14:0) | CDP-1,2-diisotetradecanoylglycerol + L-Serine -> CMP + H+ + phosphatidylserine (diisotetradecanoyl, iso-C14:0) | cytoplasm | 2.7.8.8 | SCO6467 | -
PSSAi150: Phosphatidylserine syntase (iso-C15:0) | CDP-1,2-diisopentadecanoylglycerol + L-Serine -> CMP + H+ + phosphatidylserine (diisopentadecanoyl, iso-C15:0) | cytoplasm | 2.7.8.8 | SCO6467 | -
PSSAi160: Phosphatidylserine syntase (iso-C16:0) | CDP-1,2-diisohexadecanoylglycerol + L-Serine -> CMP + H+ + phosphatidylserine (diisohexadecanoyl, iso-C16:0) | cytoplasm | 2.7.8.8 | SCO6467 | -
PSSAi170: Phosphatidylserine syntase (iso-C17:0) | CDP-1,2-diisoheptadecanoylglycerol + L-Serine -> CMP + H+ + phosphatidylserine (diisoheptadecanoyl, iso-C17:0) | cytoplasm | 2.7.8.8 | SCO6467 | -
PSSAi180: Phosphatidylserine syntase (iso-C18:0) | CDP-1,2-diisooctadecanoylglycerol + L-Serine -> CMP + H+ + phosphatidylserine (diisooctadecanoyl, iso-C18:0) | cytoplasm | 2.7.8.8 | SCO6467 | -